# Phospholipid Biosynthesis CL(14:1(11Z)/18:1(9Z)/20:0/20:1(13Z)) (PW759569)

Organism: Escherichia coli
Category: Metabolic

## Description
Phospholipids are membrane components in E. coli. The major phospholipids of E. coli are phosphatidylethanolamine, phosphatidylglycerol and cardiolipin. All phospholipids contain sn-glycerol-3-phosphate esterified with fatty acids at the sn-1 and sn-2 positions. The reaction starts from a glycerone phosphate (dihydroxyacetone phosphate) produced in glycolysis. The glycerone phosphate is transformed to a sn-glycerol 3-phosphate (glycerol 3 phosphate) by NADPH driven glycerol-3-phosphate dehydrogenase. Sn-glycerol 3-phosphate is transformed to a 1-acyl-sn-glycerol 3-phosphate(1-oleyl-2-lyso-phosphatidate , 1-palmitoylglycerol 3-phosphate , 1-stearoyl-sn-glycerol 3-phosphate). This can be achieve by a sn-glycerol-3-phosphate 1-0-acyltransferase that interacts either with a long-chain acyl-CoA or with an acyl-[acp]. The 1-acyl-sn-glycerol 3-phosphate is transformed into a 1,2-diacyl-sn-glycerol 3-phosphate through a 1-acylglycerol-3-phosphate O-acyltransferase. This compound is then converted into a CPD-diacylglycerol through a CTP (phosphatidate cytididyltransferase. CPD-diacylglycerol can be transformed either to a L-1-phosphatidylserine or a L-1-phosphatidylglycerol-phosphate through a phosphatidylserine synthase or a phosphatidylglycerophosphate synthase respectively. The L-1-phosphatidylserine transforms into L-1-phosphatidylethanolamine through a phosphatidylserine decarboxylase, o the other hand L-1-phosphatidylglycerol-phosphate gets transformed into a L-1-phosphatidyl-glycerol through a phosphatidylglycerophosphatase. These 2 products combines produce a cardiolipin and a ethanolamine. The L-1 phosphatidyl-glycerol can also interact with cardiolipin synthase resulting in a glycerol and a cardiolipin.

## References
PMID 26443744